Lactobacillus salivarius NIAS840 (Tjmoutinho/Lactobacillus): alpha-Linolenic acid metabolism
Organism: Ligilactobacillus salivarius NIAS840
3 reactions and 2 genes.
The model file names no subsystems; reactions are grouped by the subsystem or pathway that their identifiers have in BiGG, VMH, KEGG or MetaCyc, so a group may be only a fragment of its pathway.

1. rxn07680 (rxn07680_c), EC 1.1.1.211, 1.1.1.35
   NAD + 3-Hydroxy-OPC8-CoA <=> NADH + H+ + 3-Oxo-OPC8-CoA  (cytosol)
   Genes: 1029822_._3_._peg_._154 or 1029822_._3_._peg_._155

2. rxn07688 (rxn07688_c), EC 1.1.1.211, 1.1.1.35
   NAD + 3-Hydroxy-OPC4-CoA <=> NADH + H+ + 3-Oxo-OPC4-CoA  (cytosol)
   Genes: 1029822_._3_._peg_._154 or 1029822_._3_._peg_._155

3. rxn07684 (rxn07684_c), EC 1.1.1.211, 1.1.1.35
   NAD + 3-Hydroxy-OPC6-CoA <=> NADH + H+ + 3-Oxo-OPC6-CoA  (cytosol)
   Genes: 1029822_._3_._peg_._154 or 1029822_._3_._peg_._155

Genes: 1029822_._3_._peg_._154, 1029822_._3_._peg_._155